Aliivibrio_sp_A17_bc61_testmultiplegenomes (TheMEMOLab/SalmonMicrobialGenomeAtlas_SMGA): Peptidoglycan biosynthesis
Organism: an organism or community that the file does not name
7 reactions and 5 genes.
The model file names no subsystems; reactions are grouped by the subsystem or pathway that their identifiers have in BiGG, VMH, KEGG or MetaCyc, so a group may be only a fragment of its pathway.

1. UDP N acetylmuramoyl L alanyl D glutamyl L lysine alanyl D alanine (R_rxn03141), EC 6.3.2.10
   ATP + D-Alanyl-D-alanine + UDP-N-acetylmuramoyl-L-alanyl-gamma-D-glutamyl-L-lysine => H+ + ADP + Phosphate + UDP-N-acetylmuramoyl-L-alanyl-gamma-D-glutamyl-L-lysyl-D-alanyl-D-alanine  (cytosol)
   Genes: Aliivibrio_sp._A17_bc61__testmultiplegenomes.RAST.CDS.1959

2. UDPMurAcoyl L Ala D gamma Glu L Lys D Ala D Ala undecaprenyl phosphate phospho N acetylmuramoyl pentapeptide transferase (R_rxn03903), EC 2.7.8.13
   UDP-N-acetylmuramoyl-L-alanyl-gamma-D-glutamyl-L-lysyl-D-alanyl-D-alanine + Undecaprenyl phosphate <=> UMP + Undecaprenyl-diphospho-N-acetylmuramoyl-L-alanyl-gamma-D-glutamyl-L-lysyl-D-alanyl-D-alanine  (cytosol)
   Genes: Aliivibrio_sp._A17_bc61__testmultiplegenomes.RAST.CDS.1958

3. UDP N acetyl D glucosamine N acetyl alpha D muramyloyl L Ala gamma D Glu L Lys D Ala D Ala diphosphoundecaprenol 4 beta N acetylglucosaminlytransferase (R_rxn03933), EC 2.4.1.227
   UDP-N-acetyl-D-glucosamine + Undecaprenyl-diphospho-N-acetylmuramoyl-L-alanyl-gamma-D-glutamyl-L-lysyl-D-alanyl-D-alanine <=> UDP + Undecaprenyl-diphospho-N-acetylmuramoyl-(N-acetylglucosamine)-L-alanyl-gamma-D-glutamyl-L-lysyl-D-alanyl-D-alanine  (cytosol)
   Genes: Aliivibrio_sp._A17_bc61__testmultiplegenomes.RAST.CDS.1955

4. Undecaprenyl diphospho N acetylmuramoyl N acetylglucosamine L alanyl gamma D glutamyl L lysyl D alanyl D alanine ammonia ligase ADP forming (R_rxn03407), EC 6.3.5.-
   ATP + Ammonium + Undecaprenyl-diphospho-N-acetylmuramoyl-(N-acetylglucosamine)-L-alanyl-gamma-D-glutamyl-L-lysyl-D-alanyl-D-alanine => H+ + ADP + Phosphate + Undecaprenyl-diphospho-N-acetylmuramoyl-(N-acetylglucosamine)-L-alanyl-D-isoglutaminyl-L-lysyl-D-alanyl-D-alanine  (cytosol)
   Genes: Aliivibrio_sp._A17_bc61__testmultiplegenomes.RAST.CDS.2421

5. UDP N acetylmuramoyl L alanyl gamma D glutamyl meso 2 6 diaminopimeloyl D alanyl D alanine undecaprenyl phosphate phospho N acetylmuramoyl pentapeptide transferase (R_rxn03904), EC 2.7.8.13
   UDP-N-acetylmuramoyl-L-alanyl-D-glutamyl-meso-2,6-diaminopimeloyl-D-alanyl-D-alanine + Undecaprenyl phosphate <=> UMP + Undecaprenyl-diphospho-N-acetylmuramoyl-L-alanyl-D-glutamyl-meso-2,6-diaminopimeloyl-D-alanyl-D-alanine  (cytosol)
   Genes: Aliivibrio_sp._A17_bc61__testmultiplegenomes.RAST.CDS.1958

6. UDP N acetyl D glucosamine undecaprenyl diphospho N acetylmuramoyl L alanyl gamma D glutamyl meso 2 6 diaminopimeloyl D alanyl D alanine 4 beta N acetylglucosaminlytransferase (R_rxn03408), EC 2.4.1.227
   UDP-N-acetyl-D-glucosamine + Undecaprenyl-diphospho-N-acetylmuramoyl-L-alanyl-D-glutamyl-meso-2,6-diaminopimeloyl-D-alanyl-D-alanine <=> UDP + Undecaprenyl-diphospho-N-acetylmuramoyl-(N-acetylglucosamine)-L-ala-D-glu-meso-2,6-diaminopimeloyl-D-ala-D-ala  (cytosol)
   Genes: Aliivibrio_sp._A17_bc61__testmultiplegenomes.RAST.CDS.1955

7. undecaprenyl diphosphate phosphohydrolase (R_rxn03901), EC 3.6.1.27
   H2O + Undecaprenyl diphosphate => 2 H+ + Phosphate + Undecaprenyl phosphate  (cytosol)
   Genes: Aliivibrio_sp._A17_bc61__testmultiplegenomes.RAST.CDS.1998

Genes: Aliivibrio_sp._A17_bc61__testmultiplegenomes.RAST.CDS.1959, Aliivibrio_sp._A17_bc61__testmultiplegenomes.RAST.CDS.2421, Aliivibrio_sp._A17_bc61__testmultiplegenomes.RAST.CDS.1955, Aliivibrio_sp._A17_bc61__testmultiplegenomes.RAST.CDS.1998, Aliivibrio_sp._A17_bc61__testmultiplegenomes.RAST.CDS.1958